Glutathione metabolism - Candidatus Portiera aleyrodidarum BT-QVLC
KEGG pathway plr00480
Organism: Candidatus Portiera aleyrodidarum BT-QVLC (Prokaryotes > Bacteria > other Gammaproteobacteria > Portiera)
Genes are placed on KEGG's reference pathway by orthology. The organism may not use every step.
Class: Metabolism > Metabolism of other amino acids

Reactions
- NADP+ => NADPH. 6-Phospho-D-gluconate + NADP+ <=> D-Ribulose 5-phosphate + CO2 + NADPH + H+ (R01528, EC 1.1.1.44). Catalysed by 6-phosphogluconate dehydrogenase: gnd (PAQ_062).
- NADP+ => NADPH. beta-D-Glucose 6-phosphate + NADP+ <=> D-Glucono-1,5-lactone 6-phosphate + NADPH + H+ (R02736, EC 1.1.1.363, 1.1.1.49). Catalysed by glucose-6-phosphate 1-dehydrogenase: zwf (PAQ_207).
